One subsystem of AGORA2 Enterococcus faecalis CH19, a genome-scale metabolic model of Enterococcus faecalis CH19, version 2.01: 4 reactions and 4 genes.

1. Acetoacetyl Coenzyme A:Acetate Coa-Transferase, EC 6.2.1.16
   Acetoacetate + ATP + CoA -> Acetoacetyl-CoA + AMP + Diphosphate  (cytosol)
   Genes: UCS_RS06335 and unknown gene

2. 2-Oxobutanoate formate lyase, EC 2.3.1.54
   2-Oxobutanoate + CoA -> Formate + Propanoyl-CoA  (cytosol)
   Genes: UCS_RS11435

3. Phosphate acetyltransferase, EC 2.3.1.8
   phosphate + Propanoyl-CoA -> CoA + Propanoyl phosphate  (cytosol)
   Genes: UCS_RS08460

4. Propionate kinase, EC 2.7.2.1
   ADP + Propanoyl phosphate <-> ATP + Propionate  (cytosol)
   Genes: UCS_RS13110

Subsystem: Propanoate metabolism